Pyruvate metabolism in Lactobacillus kitasatonis DSM 16761 = JCM 1039
Subsystem of Lactobacillus kitasatonis DSM 16761 = JCM 1039 (Tjmoutinho/Lactobacillus), a genome-scale metabolic model of Lactobacillus kitasatonis DSM 16761 = JCM 1039. It holds 7 reactions and 7 genes.
The model file names no subsystems; reactions are grouped by the subsystem or pathway that their identifiers have in BiGG, VMH, KEGG or MetaCyc, so a group may be only a fragment of its pathway.

1. (R)-Lactate:ferricytochrome-c 2-oxidoreductase, EC 1.1.2.4
   2 Cytochrome c3+ + D-Lactate <=> Pyruvate + 2 H+ + 2 Cytochrome c2+  (cytosol)
   Genes: 1423767_._3_._peg_._1159

2. Pyruvate:oxygen 2-oxidoreductase (phosphorylating), EC 1.2.3.3
   O2 + Phosphate + Pyruvate + H+ => CO2 + H2O2 + Acetylphosphate  (cytosol)
   Genes: 1423767_._3_._peg_._644

3. (R)-Lactate:NAD+ oxidoreductase, EC 1.1.1.28
   NAD + D-Lactate <=> NADH + Pyruvate + H+  (cytosol)
   Genes: 1423767_._3_._peg_._1159 or 1423767_._3_._peg_._1159

4. (S)-Lactate:ferricytochrome-c 2-oxidoreductase, EC 1.1.2.3
   2 Cytochrome c3+ + L-Lactate <=> Pyruvate + 2 H+ + 2 Cytochrome c2+  (cytosol)
   Genes: 1423767_._3_._peg_._173 or 1423767_._3_._peg_._517 or 1423767_._3_._peg_._957

5. phosphate:oxaloacetate carboxy-lyase (adding phosphate;phosphoenolpyruvate-forming), EC 4.1.1.31
   Phosphate + Oxaloacetate + H+ <=> H2O + CO2 + Phosphoenolpyruvate  (cytosol)
   Genes: 1423767_._3_._peg_._1433

6. oxaloacetate carboxy-lyase (pyruvate-forming), EC 1.1.1.38, 1.1.1.40, 4.1.1.112
   Oxaloacetate + H+ => CO2 + Pyruvate  (cytosol)
   Genes: 1423767_._3_._peg_._1485

7. Pyruvaldehyde:NAD+ oxidoreductase, EC 1.2.1.22, 1.2.1.23, 1.2.1.3
   H2O + NAD + 2-Oxopropanal => NADH + Pyruvate + 2 H+  (cytosol)

Genes: 1423767_._3_._peg_._644, 1423767_._3_._peg_._1159, 1423767_._3_._peg_._1433, 1423767_._3_._peg_._1485, 1423767_._3_._peg_._173, 1423767_._3_._peg_._517, 1423767_._3_._peg_._957